A KEGG organism pathway
Organism: Stutzerimonas decontaminans (Prokaryotes > Bacteria > other Gammaproteobacteria > Stutzerimonas) (part 3 of 3)
The steps and any description are KEGG's general ones. This genome's genes are matched to them by orthology.

[Further reactions]
  Links Triacylglycerol and 1,2-Diacyl-sn-glycerol. Triacylglycerol + H2O <=> 1,2-Diacyl-sn-glycerol + Fatty acid (R02250, EC 3.1.1.3). Catalysed by triacylglycerol lipase: UIB01_11900.
  CDP-diacylglycerol <=> Phosphatidylserine. CDP-diacylglycerol + L-Serine <=> CMP + Phosphatidylserine (R01800, EC 2.7.8.8). Catalysed by CDP-diacylglycerol---serine O-phosphatidyltransferase: UIB01_16780.
  Phosphatidylserine <=> Phosphatidylethanolamine. Phosphatidylserine <=> Phosphatidylethanolamine + CO2 (R02055, EC 4.1.1.65). Catalysed by phosphatidylserine decarboxylase: UIB01_02220.
  Phosphatidate <=> CDP-diacylglycerol. CTP + Phosphatidate <=> Diphosphate + CDP-diacylglycerol (R01799, EC 2.7.7.41). Catalysed by phosphatidate cytidylyltransferase: UIB01_14345.
  Phosphatidate <=> 1-Acyl-sn-glycerol 3-phosphate. Phosphatidate + CoA <=> 1-Acyl-sn-glycerol 3-phosphate + Acyl-CoA (R02241, EC 2.3.1.51). Catalysed by 1-acyl-sn-glycerol-3-phosphate acyltransferase: UIB01_00035.
  1,2-Diacyl-sn-glycerol <=> Phosphatidate. ATP + 1,2-Diacyl-sn-glycerol <=> ADP + Phosphatidate (R02240, EC 2.7.1.107). Catalysed by diacylglycerol kinase (ATP): UIB01_04035.
  ADP <=> ATP. ATP + NDP <=> ADP + Nucleoside triphosphate (R00331, EC 2.7.4.6). Catalysed by nucleoside-diphosphate kinase: UIB01_05865.
  L-Glutamate 5-semialdehyde <=> L-Glutamyl 5-phosphate. L-Glutamate 5-semialdehyde + Orthophosphate + NADP+ <=> L-Glutamyl 5-phosphate + NADPH + H+ (R03313, EC 1.2.1.41). Catalysed by glutamate-5-semialdehyde dehydrogenase: UIB01_02295.
  N-Acetyl-L-glutamate 5-semialdehyde <=> N-Acetyl-L-glutamate 5-phosphate. N-Acetyl-L-glutamate 5-semialdehyde + Orthophosphate + NADP+ <=> N-Acetyl-L-glutamate 5-phosphate + NADPH + H+ (R03443, EC 1.2.1.38). Catalysed by N-acetyl-gamma-glutamyl-phosphate reductase: UIB01_18400.
  L-Ornithine <=> Putrescine. L-Ornithine <=> Putrescine + CO2 (R00670, EC 4.1.1.17). Catalysed by ornithine decarboxylase: UIB01_04440.
  S-Adenosylmethioninamine + Putrescine <=> Spermidine. S-Adenosylmethioninamine + Putrescine <=> 5'-Methylthioadenosine + Spermidine (R01920, EC 2.5.1.16). Catalysed by spermidine synthase: UIB01_09085.
  sn-Glycerol 3-phosphate <=> Glycerone phosphate. sn-Glycerol 3-phosphate + NAD+ <=> Glycerone phosphate + NADH + H+ (R00842, EC 1.1.1.94). Catalysed by glycerol-3-phosphate dehydrogenase (NAD(P)+): UIB01_12545.
  sn-Glycerol 3-phosphate <=> Glycerone phosphate. sn-Glycerol 3-phosphate + NADP+ <=> Glycerone phosphate + NADPH + H+ (R00844, EC 1.1.1.94). Catalysed by glycerol-3-phosphate dehydrogenase (NAD(P)+): UIB01_12545.
  sn-Glycerol 3-phosphate <=> Glycerone phosphate. sn-Glycerol 3-phosphate + FAD <=> Glycerone phosphate + FADH2 (R00848, EC 1.1.5.3). Catalysed by glycerol-3-phosphate dehydrogenase: glpD (UIB01_06700), glpD (UIB01_14045).
  sn-Glycerol 3-phosphate <=> 1-Acyl-sn-glycerol 3-phosphate. sn-Glycerol 3-phosphate + Acyl-CoA <=> 1-Acyl-sn-glycerol 3-phosphate + CoA (R00851, EC 2.3.1.15). Catalysed by glycerol-3-phosphate O-acyltransferase: UIB01_07515.
  sn-Glycerol 3-phosphate <=> 1-Acyl-sn-glycerol 3-phosphate. Acyl phosphate + sn-Glycerol 3-phosphate <=> 1-Acyl-sn-glycerol 3-phosphate + Orthophosphate (R12241, EC 2.3.1.275). Catalysed by acyl phosphate:glycerol-3-phosphate acyltransferase: UIB01_18600.
  D-Ribulose 5-phosphate <=> D-Xylulose 5-phosphate (R01529, EC 5.1.3.1). Catalysed by ribulose-phosphate 3-epimerase: UIB01_18470.
  2-Polyprenyl-6-methoxyphenol <=> 2-Polyprenyl-6-methoxy-1,4-benzoquinone. 2-Polyprenyl-6-methoxyphenol + Oxygen <=> 2-Polyprenyl-6-methoxy-1,4-benzoquinone + H2O (R08773, EC 1.14.13.-). Catalysed by 2-octaprenyl-6-methoxyphenol hydroxylase: UIB01_00890.
  2-Polyprenyl-6-methoxy-1,4-benzoquinone <=> 2-Polyprenyl-3-methyl-6-methoxy-1,4-benzoquinone. 2-Polyprenyl-6-methoxy-1,4-benzoquinone + S-Adenosyl-L-methionine <=> 2-Polyprenyl-3-methyl-6-methoxy-1,4-benzoquinone + S-Adenosyl-L-homocysteine (R08774). Catalysed by demethylmenaquinone methyltransferase / 2-methoxy-6-polyprenyl-1,4-benzoquinol methylase: ubiE.
  2-Polyprenyl-3-methyl-6-methoxy-1,4-benzoquinone <=> 2-Polyprenyl-3-methyl-5-hydroxy-6-methoxy-1,4-benzoquinone. 2-Polyprenyl-3-methyl-6-methoxy-1,4-benzoquinone + Reduced acceptor + Oxygen <=> 2-Polyprenyl-3-methyl-5-hydroxy-6-methoxy-1,4-benzoquinone + Acceptor + H2O (R08775, EC 1.14.13.-). Catalysed by 3-demethoxyubiquinol 3-hydroxylase: UIB01_18425.
  D-Fructose 6-phosphate <=> D-Fructose 1,6-bisphosphate. ATP + D-Fructose 6-phosphate <=> ADP + D-Fructose 1,6-bisphosphate (R00756, EC 2.7.1.11). Catalysed by 6-phosphofructokinase 2: UIB01_09210.
  D-Fructose 1,6-bisphosphate <=> Glycerone phosphate + D-Glyceraldehyde 3-phosphate (R01068, EC 4.1.2.13). Catalysed by fructose-bisphosphate aldolase, class II: UIB01_01660.
  D-Glyceraldehyde 3-phosphate <=> Glycerone phosphate (R01015, EC 5.3.1.1). Catalysed by triosephosphate isomerase (TIM): UIB01_17100.
  D-Glyceraldehyde 3-phosphate <=> 3-Phospho-D-glyceroyl phosphate. D-Glyceraldehyde 3-phosphate + Orthophosphate + NAD+ <=> 3-Phospho-D-glyceroyl phosphate + NADH + H+ (R01061, EC 1.2.1.12). Catalysed by glyceraldehyde 3-phosphate dehydrogenase (phosphorylating): UIB01_07760, gapA (UIB01_19150).
  D-Glyceraldehyde 3-phosphate + D-Fructose 6-phosphate <=> D-Erythrose 4-phosphate + D-Xylulose 5-phosphate. D-Fructose 6-phosphate + D-Glyceraldehyde 3-phosphate <=> D-Erythrose 4-phosphate + D-Xylulose 5-phosphate (R01067, EC 2.2.1.1). Catalysed by transketolase: UIB01_01635.
  D-Glyceraldehyde 3-phosphate + Sedoheptulose 7-phosphate <=> D-Xylulose 5-phosphate + D-Ribose 5-phosphate. Sedoheptulose 7-phosphate + D-Glyceraldehyde 3-phosphate <=> D-Ribose 5-phosphate + D-Xylulose 5-phosphate (R01641, EC 2.2.1.1). Catalysed by transketolase: UIB01_01635.
  D-Ribose 5-phosphate <=> 5-Phospho-alpha-D-ribose 1-diphosphate. ATP + D-Ribose 5-phosphate <=> AMP + 5-Phospho-alpha-D-ribose 1-diphosphate (R01049, EC 2.7.6.1). Catalysed by ribose-phosphate pyrophosphokinase: UIB01_03705, UIB01_05135, UIB01_11370.
  D-Ribose 5-phosphate <=> D-Ribulose 5-phosphate (R01056, EC 5.3.1.6). Catalysed by ribose 5-phosphate isomerase A: UIB01_19575.
  D-Glyceraldehyde 3-phosphate + Sedoheptulose 7-phosphate <=> D-Erythrose 4-phosphate + D-Fructose 6-phosphate. Sedoheptulose 7-phosphate + D-Glyceraldehyde 3-phosphate <=> D-Erythrose 4-phosphate + D-Fructose 6-phosphate (R08575, EC 2.2.1.2). Catalysed by transaldolase: UIB01_13665.
  D-Fructose 6-phosphate <=> D-Fructose 1,6-bisphosphate. D-Fructose 1,6-bisphosphate + H2O <=> D-Fructose 6-phosphate + Orthophosphate (R00762, EC 3.1.3.11). Catalysed by fructose-1,6-bisphosphatase I: UIB01_20040.
  L-2-Aminoadipate <=> 2-Oxoadipate. L-2-Aminoadipate + 2-Oxoglutarate <=> 2-Oxoadipate + L-Glutamate (R01939, EC 2.6.1.39). Catalysed by 2-aminoadipate transaminase: UIB01_10305.
  2-Oxoadipate <=> Glutaryl-CoA. 2-Oxoadipate + CoA + NAD+ <=> Glutaryl-CoA + CO2 + NADH + H+ (R01933, EC 1.2.1.-). Catalysed by dihydrolipoyl dehydrogenase: UIB01_12650; 2-oxoglutarate dehydrogenase E2 component (dihydrolipoamide succinyltransferase): UIB01_12655.
  Glutaryl-CoA <=> Crotonoyl-CoA. Glutaryl-CoA + Electron-transferring flavoprotein <=> Crotonoyl-CoA + Reduced electron-transferring flavoprotein + CO2 (R02488, EC 1.3.8.6). Catalysed by glutaryl-CoA dehydrogenase: UIB01_19385.
  Indole <=> L-Tryptophan. L-Serine + Indole <=> L-Tryptophan + H2O (R00674, EC 4.2.1.20). Catalysed by tryptophan synthase alpha chain: trpA; tryptophan synthase beta chain: UIB01_00320, UIB01_13335.
  Urea <=> Urea-1-carboxylate. ATP + Urea + HCO3- <=> ADP + Orthophosphate + Urea-1-carboxylate (R00774, EC 6.3.4.6). Catalysed by urea/guanidine carboxylase: UIB01_11945.
  Urea-1-carboxylate <=> CO2. Urea-1-carboxylate + H2O <=> 2 CO2 + 2 Ammonia (R00005, EC 3.5.1.54). Catalysed by allophanate hydrolase: UIB01_11950.
  L-Arginine <=> L-Citrulline. L-Arginine + H2O <=> L-Citrulline + Ammonia (R00552, EC 3.5.3.6). Catalysed by arginine deiminase: UIB01_01350, UIB01_20590.
  L-Arginine <=> Agmatine. L-Arginine <=> Agmatine + CO2 (R00566, EC 4.1.1.19). Catalysed by arginine decarboxylase: UIB01_10730; arginine decarboxylase: UIB01_04360.
  Agmatine <=> N-Carbamoylputrescine. Agmatine + H2O <=> N-Carbamoylputrescine + Ammonia (R01416, EC 3.5.3.12). Catalysed by agmatine deiminase: UIB01_21840.
  Prephenate <=> 3-(4-Hydroxyphenyl)pyruvate. Prephenate + NAD+ <=> 3-(4-Hydroxyphenyl)pyruvate + CO2 + NADH + H+ (R01728, EC 1.3.1.12). Catalysed by cyclohexadieny/prephenate dehydrogenase / 3-phosphoshikimate 1-carboxyvinyltransferase: UIB01_10285.
  Isocitrate <=> Oxalosuccinate. Isocitrate + NADP+ <=> Oxalosuccinate + NADPH + H+ (R01899, EC 1.1.1.42). Catalysed by isocitrate dehydrogenase: UIB01_10470, UIB01_10475.
  Oxalosuccinate <=> 2-Oxoglutarate. Oxalosuccinate <=> 2-Oxoglutarate + CO2 (R00268, EC 1.1.1.42). Catalysed by isocitrate dehydrogenase: UIB01_10470, UIB01_10475.
  (S)-Malate <=> Oxaloacetate. (S)-Malate + Quinone <=> Oxaloacetate + Hydroquinone (R00361, EC 1.1.5.4). Catalysed by malate dehydrogenase (quinone): UIB01_03165, UIB01_04975.
  (S)-Malate <=> Fumarate. (S)-Malate <=> Fumarate + H2O (R01082, EC 4.2.1.2). Catalysed by fumarate hydratase, class I: UIB01_16425; fumarate hydratase, class II: UIB01_13565.
  D-Glucose 1-phosphate <=> alpha-D-Glucose 6-phosphate (R00959, EC 5.4.2.2). Catalysed by phosphoglucomutase: UIB01_00190; phosphomannomutase / phosphoglucomutase: UIB01_19260.
  alpha-D-Glucose 6-phosphate <=> beta-D-Glucose 6-phosphate (R02739, EC 5.1.3.15, 5.3.1.9). Catalysed by glucose-6-phosphate 1-epimerase: UIB01_00635; glucose-6-phosphate isomerase: UIB01_17015.
  beta-D-Glucose 6-phosphate <=> D-Glucono-1,5-lactone 6-phosphate. beta-D-Glucose 6-phosphate + NADP+ <=> D-Glucono-1,5-lactone 6-phosphate + NADPH + H+ (R02736, EC 1.1.1.363, 1.1.1.49). Catalysed by glucose-6-phosphate 1-dehydrogenase: UIB01_10335, UIB01_17775, UIB01_20885.
  D-Glucono-1,5-lactone 6-phosphate <=> 6-Phospho-D-gluconate. D-Glucono-1,5-lactone 6-phosphate + H2O <=> 6-Phospho-D-gluconate (R02035, EC 3.1.1.31). Catalysed by 6-phosphogluconolactonase: UIB01_10340, UIB01_17770; 6-phosphogluconolactonase: UIB01_21085.
  beta-D-Glucose 6-phosphate <=> D-Glucono-1,5-lactone 6-phosphate. beta-D-Glucose 6-phosphate + NAD+ <=> D-Glucono-1,5-lactone 6-phosphate + NADH + H+ (R10907, EC 1.1.1.363). Catalysed by glucose-6-phosphate 1-dehydrogenase: UIB01_10335, UIB01_17775, UIB01_20885.
  alpha-D-Glucose 6-phosphate <=> beta-D-Fructose 6-phosphate (R02740, EC 5.3.1.9). Catalysed by glucose-6-phosphate isomerase: UIB01_17015.
  alpha-D-Glucose 6-phosphate <=> D-Fructose 6-phosphate (R13199, EC 5.3.1.9). Catalysed by glucose-6-phosphate isomerase: UIB01_17015.
  D-Glucose 1-phosphate <=> D-Glucose 6-phosphate (R08639, EC 5.4.2.2). Catalysed by phosphoglucomutase: UIB01_00190; phosphomannomutase / phosphoglucomutase: UIB01_19260.
  D-Glucose 6-phosphate <=> D-Glucose. ATP + D-Glucose <=> ADP + D-Glucose 6-phosphate (R00299, EC 2.7.1.2). Catalysed by glucokinase: UIB01_08990, UIB01_17785.
  D-Glucose <=> D-Glucono-1,5-lactone. D-Glucose + Ubiquinone <=> D-Glucono-1,5-lactone + Ubiquinol (R06620, EC 1.1.5.2). Catalysed by quinoprotein glucose dehydrogenase: UIB01_14830.
  D-Glucose 6-phosphate <=> D-Fructose 6-phosphate (R00771, EC 5.3.1.9). Catalysed by glucose-6-phosphate isomerase: UIB01_17015.
  1D-myo-Inositol 3-phosphate <=> myo-Inositol. 1D-myo-Inositol 3-phosphate + H2O <=> myo-Inositol + Orthophosphate (R01187, EC 3.1.3.25). Catalysed by myo-inositol-1(or 4)-monophosphatase: UIB01_05810, UIB01_14090.
  Starch <=> D-Glucose 1-phosphate. Starch + Orthophosphate <=> Amylose + D-Glucose 1-phosphate (R02111, EC 2.4.1.1). Catalysed by glycogen phosphorylase: UIB01_12335, UIB01_20045; 4-alpha-glucanotransferase: UIB01_11220.
  Starch <=> Maltose + Dextrin. Starch <=> Dextrin + Maltose (R02112, EC 3.2.1.1). Catalysed by alpha-amylase: UIB01_17725; maltose alpha-D-glucosyltransferase / alpha-amylase: UIB01_11155, UIB01_19160.
  Maltodextrin <=> Maltose. Maltodextrin + H2O <=> Maltose (R11262, EC 3.2.1.1). Catalysed by alpha-amylase: UIB01_17725; maltose alpha-D-glucosyltransferase / alpha-amylase: UIB01_11155, UIB01_19160.
  alpha,alpha-Trehalose <=> D-Glucose. alpha,alpha-Trehalose + H2O <=> 2 D-Glucose (R00010, EC 3.2.1.28). Catalysed by alpha,alpha-trehalase: treF (UIB01_01770).
  L-Homoserine <=> O-Succinyl-L-homoserine. Succinyl-CoA + L-Homoserine <=> CoA + O-Succinyl-L-homoserine (R01777, EC 2.3.1.46). Catalysed by homoserine O-acetyltransferase/O-succinyltransferase: metX (UIB01_01390), UIB01_12020.
  Succinate <=> Succinyl-CoA. ATP + Succinate + CoA <=> ADP + Orthophosphate + Succinyl-CoA (R00405, EC 6.2.1.5). Catalysed by succinyl-CoA synthetase alpha subunit: UIB01_12640; succinyl-CoA synthetase beta subunit: sucC (UIB01_12645).
  Succinate <=> Fumarate. Quinone + Succinate <=> Hydroquinone + Fumarate (R02164, EC 1.3.5.1). Catalysed by succinate dehydrogenase flavoprotein subunit: sdhA (UIB01_12670); succinate dehydrogenase iron-sulfur subunit: sdhB (UIB01_12665); succinate dehydrogenase cytochrome b subunit: UIB01_12680; succinate dehydrogenase membrane anchor subunit: UIB01_12675.
  Succinate <=> Succinyl-CoA. Succinyl-CoA + Acetate <=> Acetyl-CoA + Succinate (R10343, EC 2.8.3.18). Catalysed by succinyl-CoA:acetate CoA-transferase: UIB01_02460, UIB01_06975.
  L-Threonine <=> Glycine. L-Threonine <=> Glycine + Acetaldehyde (R00751, EC 4.1.2.48). Catalysed by threonine aldolase: UIB01_13030, UIB01_15215.
  L-Threonine <=> 2-Oxobutanoate. L-Threonine <=> 2-Oxobutanoate + Ammonia (R00996, EC 4.3.1.19). Catalysed by threonine dehydratase: UIB01_19570.
  Links Echinenone and 3'-Hydroxyechinenone. Echinenone + 2 Reduced ferredoxin + H+ + Oxygen <=> 3'-Hydroxyechinenone + 2 Oxidized ferredoxin + H2O (R07561, EC 1.14.15.24). Catalysed by beta-carotene 3-hydroxylase: UIB01_01900.
  Links 3'-Hydroxyechinenone and Adonixanthin. 3'-Hydroxyechinenone + 2 Reduced ferredoxin + H+ + Oxygen <=> Adonixanthin + 2 Oxidized ferredoxin + H2O (R07569, EC 1.14.15.24). Catalysed by beta-carotene 3-hydroxylase: UIB01_01900.
  Echinenone <=> 3-Hydroxyechinenone. Echinenone + 2 Reduced ferredoxin + H+ + Oxygen <=> 3-Hydroxyechinenone + 2 Oxidized ferredoxin + H2O (R07562, EC 1.14.15.24). Catalysed by beta-carotene 3-hydroxylase: UIB01_01900.
  3-Hydroxyechinenone <=> Adonixanthin. 3-Hydroxyechinenone + 2 Reduced ferredoxin + H+ + Oxygen <=> Adonixanthin + 2 Oxidized ferredoxin + H2O (R07570, EC 1.14.15.24). Catalysed by beta-carotene 3-hydroxylase: UIB01_01900.
  Zeaxanthin <=> Zeaxanthin diglucoside. Zeaxanthin + 2 UDP-glucose <=> Zeaxanthin diglucoside + 2 UDP (R07574, EC 2.4.1.276). Catalysed by zeaxanthin glucosyltransferase: UIB01_01880.
  Penicillin <=> Penicilloic acid. Penicillin + H2O <=> Penicilloic acid (R06363, EC 3.5.2.6). Catalysed by beta-lactamase class A: UIB01_04115, UIB01_04120.
  Fe-coproporphyrin III <=> Coproporphyrin III. Fe-coproporphyrin III + 2 H+ <=> Coproporphyrin III + Fe2+ (R11329, EC 4.99.1.9). Catalysed by protoporphyrin/coproporphyrin ferrochelatase: UIB01_12160.
  Aminofructose 6-phosphate <=> Iminoerythrose 4-phosphate. Aminofructose 6-phosphate + D-Ribose 5-phosphate <=> Iminoerythrose 4-phosphate + Sedoheptulose 7-phosphate (R06590, EC 2.2.1.1). Catalysed by transketolase: UIB01_01635.
  AMP <=> ADP. ATP + AMP <=> 2 ADP (R00127, EC 2.7.4.3). Catalysed by adenylate kinase: UIB01_07315.
  IMP <=> 1-(5'-Phosphoribosyl)-5-formamido-4-imidazolecarboxamide. IMP + H2O <=> 1-(5'-Phosphoribosyl)-5-formamido-4-imidazolecarboxamide (R01127, EC 3.5.4.10). Catalysed by phosphoribosylaminoimidazolecarboxamide formyltransferase / IMP cyclohydrolase: purH (UIB01_16905).
  IMP <=> Xanthosine 5'-phosphate. IMP + NAD+ + H2O <=> Xanthosine 5'-phosphate + NADH + H+ (R01130, EC 1.1.1.205). Catalysed by IMP dehydrogenase: UIB01_06000.
  Xanthosine 5'-phosphate <=> Xanthine. Xanthosine 5'-phosphate + Diphosphate <=> Xanthine + 5-Phospho-alpha-D-ribose 1-diphosphate (R02142, EC 2.4.2.22, 2.4.2.8). Catalysed by hypoxanthine phosphoribosyltransferase: UIB01_05210; xanthine phosphoribosyltransferase: UIB01_19170.
  Xanthosine 5'-phosphate <=> Xanthosine. Xanthosine 5'-phosphate + H2O <=> Xanthosine + Orthophosphate (R02719, EC 3.1.3.5). Catalysed by 5'/3'-nucleotidase: UIB01_14210.
  Xanthosine <=> Xanthine. Xanthosine + Orthophosphate <=> Xanthine + alpha-D-Ribose 1-phosphate (R02297, EC 2.4.2.1). Catalysed by purine/pyrimidine-nucleoside phosphorylase: UIB01_12695.
  L-Asparagine <=> L-Aspartate. L-Asparagine + H2O <=> L-Aspartate + Ammonia (R00485, EC 3.5.1.1). Catalysed by L-asparaginase: UIB01_10135, UIB01_20830.
  Sulfate <=> Adenylyl sulfate. ATP + Sulfate <=> Diphosphate + Adenylyl sulfate (R00529, EC 2.7.7.4). Catalysed by bifunctional enzyme CysN/CysC: UIB01_04730; sulfate adenylyltransferase subunit 2: UIB01_04725.
  L-Asparagine <=> L-Aspartate. ATP + L-Aspartate + L-Glutamine + H2O <=> AMP + Diphosphate + L-Asparagine + L-Glutamate (R00578, EC 6.3.5.4). Catalysed by asparagine synthase (glutamine-hydrolysing): UIB01_09560, UIB01_14910.
  N-Acetylornithine <=> L-Ornithine. N-Acetylornithine + H2O <=> Acetate + L-Ornithine (R00669, EC 3.5.1.16). Catalysed by acetylornithine deacetylase: UIB01_20375.
  Ethanol <=> Acetaldehyde. Ethanol + NADP+ <=> Acetaldehyde + NADPH + H+ (R00746, EC 1.1.1.2). Catalysed by alcohol dehydrogenase (NADP+): UIB01_05955.
  Ethanol <=> Acetaldehyde. Ethanol + NAD+ <=> Acetaldehyde + NADH + H+ (R00754, EC 1.1.1.1). Catalysed by S-(hydroxymethyl)glutathione dehydrogenase / alcohol dehydrogenase: UIB01_14240; alcohol dehydrogenase, propanol-preferring: UIB01_03815, UIB01_21940; alcohol / (R,R)-butanediol / aldehyde dehydrogenase: UIB01_02205.
  5-Phosphoribosylamine <=> 5-Phospho-alpha-D-ribose 1-diphosphate. 5-Phosphoribosylamine + Diphosphate + L-Glutamate <=> L-Glutamine + 5-Phospho-alpha-D-ribose 1-diphosphate + H2O (R01072, EC 2.4.2.14). Catalysed by amidophosphoribosyltransferase: UIB01_13100.
  L-Leucine <=> 4-Methyl-2-oxopentanoate. L-Leucine + H2O + NAD+ <=> 4-Methyl-2-oxopentanoate + Ammonia + NADH + H+ (R01088, EC 1.4.1.9). Catalysed by leucine dehydrogenase: UIB01_03750.
  L-Leucine <=> 4-Methyl-2-oxopentanoate. L-Leucine + 2-Oxoglutarate <=> 4-Methyl-2-oxopentanoate + L-Glutamate (R01090, EC 2.6.1.42). Catalysed by branched-chain amino acid aminotransferase: UIB01_02000.
  Butanoyl-CoA <=> Crotonoyl-CoA. Butanoyl-CoA + FAD <=> FADH2 + Crotonoyl-CoA (R01175, EC 1.3.8.1, 1.3.8.7). Catalysed by butyryl-CoA dehydrogenase: UIB01_12420; acyl-CoA dehydrogenase: UIB01_03500, UIB01_11005, UIB01_13500.
  beta-D-Glucose <=> beta-D-Glucose 6-phosphate. ATP + beta-D-Glucose <=> ADP + beta-D-Glucose 6-phosphate (R01600, EC 2.7.1.2). Catalysed by glucokinase: UIB01_08990, UIB01_17785.
  Apo-[acyl-carrier protein] <=> Acyl-carrier protein. CoA + Apo-[acyl-carrier protein] <=> Adenosine 3',5'-bisphosphate + Acyl-carrier protein (R01625, EC 2.7.8.7). Catalysed by enterobactin synthetase component D / holo-[acyl-carrier protein] synthase: UIB01_08685.
  alpha-D-Glucose <=> alpha-D-Glucose 6-phosphate. ATP + alpha-D-Glucose <=> ADP + alpha-D-Glucose 6-phosphate (R01786, EC 2.7.1.2). Catalysed by glucokinase: UIB01_08990, UIB01_17785.
  (S)-3-Hydroxybutanoyl-CoA <=> Acetoacetyl-CoA. (S)-3-Hydroxybutanoyl-CoA + NAD+ <=> Acetoacetyl-CoA + NADH + H+ (R01975, EC 1.1.1.35). Catalysed by 3-hydroxyacyl-CoA dehydrogenase / enoyl-CoA hydratase / 3-hydroxybutyryl-CoA epimerase / enoyl-CoA isomerase: fadB (UIB01_13425).
  Prunasin <=> Mandelonitrile. Prunasin + H2O <=> Mandelonitrile + D-Glucose (R02558, EC 3.2.1.21). Catalysed by beta-glucosidase: UIB01_07405.
  (R,R)-Butane-2,3-diol <=> (R)-Acetoin. (R,R)-Butane-2,3-diol + NAD+ <=> (R)-Acetoin + NADH + H+ (R02946, EC 1.1.1.4). Catalysed by alcohol / (R,R)-butanediol / aldehyde dehydrogenase: UIB01_02205.
  Prunasin <=> Amygdalin. Prunasin + D-Glucose <=> Amygdalin + H2O (R02985, EC 3.2.1.21). Catalysed by beta-glucosidase: UIB01_07405.
  (S)-3-Hydroxybutanoyl-CoA <=> Crotonoyl-CoA. (S)-3-Hydroxybutanoyl-CoA <=> Crotonoyl-CoA + H2O (R03026, EC 4.2.1.17). Catalysed by enoyl-CoA hydratase: UIB01_12385; 3-hydroxyacyl-CoA dehydrogenase / enoyl-CoA hydratase / 3-hydroxybutyryl-CoA epimerase / enoyl-CoA isomerase: fadB.
  (S)-2-Methylbutanoyl-CoA <=> 2-Methylbut-2-enoyl-CoA. (S)-2-Methylbutanoyl-CoA + Acceptor <=> 2-Methylbut-2-enoyl-CoA + Reduced acceptor (R03172, EC 1.3.8.1, 1.3.8.7). Catalysed by butyryl-CoA dehydrogenase: UIB01_12420; acyl-CoA dehydrogenase: UIB01_03500, UIB01_11005, UIB01_13500.
  5-Phosphoribosylamine <=> 5'-Phosphoribosylglycinamide. ATP + 5-Phosphoribosylamine + Glycine <=> ADP + Orthophosphate + 5'-Phosphoribosylglycinamide (R04144, EC 6.3.4.13). Catalysed by phosphoribosylamine---glycine ligase: UIB01_16915.
  5'-Phosphoribosylglycinamide <=> 5'-Phosphoribosyl-N-formylglycinamide. 10-Formyltetrahydrofolate + 5'-Phosphoribosylglycinamide <=> Tetrahydrofolate + 5'-Phosphoribosyl-N-formylglycinamide (R04325, EC 2.1.2.2). Catalysed by phosphoribosylglycinamide formyltransferase 1: UIB01_06800.
  5'-Phosphoribosyl-N-formylglycinamide <=> 2-(Formamido)-N1-(5'-phosphoribosyl)acetamidine. ATP + 5'-Phosphoribosyl-N-formylglycinamide + L-Glutamine + H2O <=> ADP + Orthophosphate + 2-(Formamido)-N1-(5'-phosphoribosyl)acetamidine + L-Glutamate (R04463, EC 6.3.5.3). Catalysed by phosphoribosylformylglycinamidine synthase: UIB01_16250.
  2-(Formamido)-N1-(5'-phosphoribosyl)acetamidine <=> Aminoimidazole ribotide. ATP + 2-(Formamido)-N1-(5'-phosphoribosyl)acetamidine <=> ADP + Orthophosphate + Aminoimidazole ribotide (R04208, EC 6.3.3.1). Catalysed by phosphoribosylformylglycinamidine cyclo-ligase: UIB01_06805.
  Aminoimidazole ribotide <=> 5-Carboxyamino-1-(5-phospho-D-ribosyl)imidazole. ATP + Aminoimidazole ribotide + HCO3- <=> ADP + Orthophosphate + 5-Carboxyamino-1-(5-phospho-D-ribosyl)imidazole (R07404, EC 6.3.4.18). Catalysed by 5-(carboxyamino)imidazole ribonucleotide synthase: UIB01_20780.
  5-Carboxyamino-1-(5-phospho-D-ribosyl)imidazole <=> 1-(5-Phospho-D-ribosyl)-5-amino-4-imidazolecarboxylate (R07405, EC 5.4.99.18). Catalysed by 5-(carboxyamino)imidazole ribonucleotide mutase: UIB01_20785.
  1-(5-Phospho-D-ribosyl)-5-amino-4-imidazolecarboxylate <=> 1-(5'-Phosphoribosyl)-5-amino-4-(N-succinocarboxamide)-imidazole. ATP + 1-(5-Phospho-D-ribosyl)-5-amino-4-imidazolecarboxylate + L-Aspartate <=> ADP + Orthophosphate + 1-(5'-Phosphoribosyl)-5-amino-4-(N-succinocarboxamide)-imidazole (R04591, EC 6.3.2.6). Catalysed by phosphoribosylaminoimidazole-succinocarboxamide synthase: UIB01_07020.
  1-(5'-Phosphoribosyl)-5-amino-4-(N-succinocarboxamide)-imidazole <=> 1-(5'-Phosphoribosyl)-5-amino-4-imidazolecarboxamide. 1-(5'-Phosphoribosyl)-5-amino-4-(N-succinocarboxamide)-imidazole <=> Fumarate + 1-(5'-Phosphoribosyl)-5-amino-4-imidazolecarboxamide (R04559, EC 4.3.2.2). Catalysed by adenylosuccinate lyase: UIB01_10450.
  1-(5'-Phosphoribosyl)-5-amino-4-imidazolecarboxamide <=> 1-(5'-Phosphoribosyl)-5-formamido-4-imidazolecarboxamide. 10-Formyltetrahydrofolate + 1-(5'-Phosphoribosyl)-5-amino-4-imidazolecarboxamide <=> Tetrahydrofolate + 1-(5'-Phosphoribosyl)-5-formamido-4-imidazolecarboxamide (R04560, EC 2.1.2.3). Catalysed by phosphoribosylaminoimidazolecarboxamide formyltransferase / IMP cyclohydrolase: purH.
  5'-Phosphoribosylglycinamide <=> 5'-Phosphoribosyl-N-formylglycinamide. Formate + ATP + 5'-Phosphoribosylglycinamide <=> ADP + Orthophosphate + 5'-Phosphoribosyl-N-formylglycinamide (R06974, EC 6.3.1.21). Catalysed by phosphoribosylglycinamide formyltransferase 2: purT (UIB01_16215).
  (2S,3S)-3-Hydroxy-2-methylbutanoyl-CoA <=> 2-Methylacetoacetyl-CoA. (2S,3S)-3-Hydroxy-2-methylbutanoyl-CoA + NAD+ <=> 2-Methylacetoacetyl-CoA + NADH + H+ (R04203, EC 1.1.1.35). Catalysed by 3-hydroxyacyl-CoA dehydrogenase / enoyl-CoA hydratase / 3-hydroxybutyryl-CoA epimerase / enoyl-CoA isomerase: fadB.
  (2S,3S)-3-Hydroxy-2-methylbutanoyl-CoA <=> 2-Methylbut-2-enoyl-CoA. (2S,3S)-3-Hydroxy-2-methylbutanoyl-CoA <=> 2-Methylbut-2-enoyl-CoA + H2O (R04204, EC 4.2.1.17). Catalysed by enoyl-CoA hydratase: UIB01_12385; 3-hydroxyacyl-CoA dehydrogenase / enoyl-CoA hydratase / 3-hydroxybutyryl-CoA epimerase / enoyl-CoA isomerase: fadB.
  2-Octaprenyl-6-methoxy-1,4-benzoquinone <=> 2-Octaprenyl-3-methyl-6-methoxy-1,4-benzoquinone. 2-Octaprenyl-6-methoxy-1,4-benzoquinone + S-Adenosyl-L-methionine <=> 2-Octaprenyl-3-methyl-6-methoxy-1,4-benzoquinone + S-Adenosyl-L-homocysteine (R04990). Catalysed by demethylmenaquinone methyltransferase / 2-methoxy-6-polyprenyl-1,4-benzoquinol methylase: ubiE.
  Ethanol <=> Acetaldehyde. Ethanol + 2 Ferricytochrome c <=> 2 Ferrocytochrome c + Acetaldehyde + 2 H+ (R05198, EC 1.1.2.8). Catalysed by alcohol dehydrogenase (cytochrome c): UIB01_10620, UIB01_10650.
  2-Octaprenyl-3-methyl-5-hydroxy-6-methoxy-1,4-benzoquinone <=> Ubiquinone-8. 2-Octaprenyl-3-methyl-5-hydroxy-6-methoxy-1,4-benzoquinone + S-Adenosyl-L-methionine <=> Ubiquinone-8 + S-Adenosyl-L-homocysteine (R05614, EC 2.1.1.64). Catalysed by 2-polyprenyl-6-hydroxyphenyl methylase / 3-demethylubiquinone-9 3-methyltransferase: UIB01_10365.
  Dihydro-heme d1 <=> Heme d1. Dihydro-heme d1 + Acceptor <=> Heme d1 + Reduced acceptor (R12698). Catalysed by dihydro-heme d1 dehydrogenase: UIB01_03575.
  UDP-glucose <=> D-Glucose 1-phosphate. UTP + D-Glucose 1-phosphate <=> Diphosphate + UDP-glucose (R00289, EC 2.7.7.9). Catalysed by UTP--glucose-1-phosphate uridylyltransferase: UIB01_11410.
  Sucrose <=> D-Fructose. Sucrose + H2O <=> D-Fructose + D-Glucose (R00801, EC 3.2.1.20). Catalysed by alpha-glucosidase: UIB01_17695, UIB01_19155.
  UDP-glucose <=> alpha,alpha'-Trehalose 6-phosphate. UDP-glucose + alpha-D-Glucose 6-phosphate <=> UDP + alpha,alpha'-Trehalose 6-phosphate (R02737, EC 2.4.1.15). Catalysed by trehalose 6-phosphate synthase: UIB01_16670.
  alpha,alpha'-Trehalose 6-phosphate <=> alpha,alpha-Trehalose. alpha,alpha'-Trehalose 6-phosphate + H2O <=> alpha,alpha-Trehalose + Orthophosphate (R02778, EC 3.1.3.12). Catalysed by trehalose 6-phosphate phosphatase: UIB01_16675.
  Prephytoene diphosphate <=> all-trans-Phytoene + Diphosphate (R07270, EC 2.5.1.32). Catalysed by 15-cis-phytoene synthase: UIB01_01895.
  Enzyme N6-(dihydrolipoyl)lysine + NAD+ <=> Enzyme N6-(lipoyl)lysine + NADH + H+ (R07618, EC 1.8.1.4). Catalysed by dihydrolipoyl dehydrogenase: UIB01_12650.

[Other genes on the map]
  UIB01_18565: sulfurtransferase [K02439; EC 2.8.1.1]
  UIB01_07920: phosphate acyltransferase [K03621; EC 2.3.1.274]
  UIB01_21835: carbon-nitrogen hydrolase [K12251; EC 3.5.1.53]
  UIB01_03700: lipid carrier protein [K24843]

This pathway is Biosynthesis of secondary metabolites - Stutzerimonas decontaminans.
KEGG pathway pstu01110

[Modules complete in this genome]
  Valine/isoleucine biosynthesis, pyruvate => valine / 2-oxobutanoate => isoleucine (M00019)
  Cysteine biosynthesis, serine => cysteine (M00021)
  Shikimate pathway, phosphoenolpyruvate + erythrose-4P => chorismate (M00022)
  Tryptophan biosynthesis, chorismate => tryptophan (M00023)
  Phenylalanine biosynthesis, chorismate => phenylpyruvate => phenylalanine (M00024)
  Riboflavin biosynthesis, plants and bacteria, GTP => riboflavin/FMN/FAD (M00125)
  C10-C20 isoprenoid biosynthesis, bacteria (M00364)
  Histidine biosynthesis, PRPP => histidine (M00026)
  Tyrosine biosynthesis, chorismate => arogenate => tyrosine (M00040)
  Ubiquinone biosynthesis, prokaryotes, chorismate (+ polyprenyl-PP) => ubiquinol (M00117)
  Pantothenate biosynthesis, valine/L-aspartate => pantothenate (M00119)
  Threonine biosynthesis, aspartate => homoserine => threonine (M00018)
  Heme biosynthesis, plants and bacteria, glutamate => heme (M00121)
  C5 isoprenoid biosynthesis, non-mevalonate pathway (M00096)
  Lycopene biosynthesis, geranylgeranyl-PP => lycopene (M00097)
  Leucine biosynthesis, 2-oxoisovalerate => 2-oxoisocaproate (M00432)
  Siroheme biosynthesis, glutamyl-tRNA => siroheme (M00846)
  dTDP-L-Rha biosynthesis, Glc-1P => dTDP-L-Rha (M00793)
  Ubiquinone biosynthesis, O2-independent, prokaryotes, chorismate (+ polyprenyl-PP) => ubiquinol (M00989)
  Deferoxamine biosynthesis, lysine => deferoxamine E/B (M01053)
  Zeaxanthin biosynthesis, lycopene => beta-carotene => zeaxanthin (M01045)
